# Biosynthesis of cofactors - Candidatus Nanopelagicus limnae
KEGG pathway abam01240
Organism: Candidatus Nanopelagicus limnae (Prokaryotes > Bacteria > Actinomycetota > Nanopelagicus)
Genes are placed on KEGG's reference pathway by orthology. The organism may not use every step.
Class: Pathway map

## Pyrimidine ribonucleotide biosynthesis, UMP => UDP/UTP,CDP/CTP (module M00052, complete in this genome)
1. UMP <=> UDP. ATP + UMP <=> ADP + UDP (R00158, EC 2.7.4.22). Catalysed by uridylate kinase: B1s21122_04505.
2. UDP <=> UTP. ATP + UDP <=> ADP + UTP (R00156, EC 2.7.4.6). Catalysed by nucleoside-diphosphate kinase: B1s21122_04635.
3. UTP => CTP. ATP + UTP + Ammonia <=> ADP + Orthophosphate + CTP (R00571, EC 6.3.4.2). Catalysed by CTP synthase: B1s21122_03435. Alternatively: ATP + UTP + L-Glutamine + H2O <=> ADP + Orthophosphate + CTP + L-Glutamate (R00573, EC 6.3.4.2). Catalysed by CTP synthase: B1s21122_03435.
4. CTP <=> CDP. ATP + CDP <=> ADP + CTP (R00570, EC 2.7.4.6). Catalysed by nucleoside-diphosphate kinase: B1s21122_04635.

## NAD biosynthesis, aspartate => quinolinate => NAD (module M00115, complete in this genome)
1. L-Aspartate => Iminoaspartate. L-Aspartate + Oxygen <=> Iminoaspartate + Hydrogen peroxide (R00481, EC 1.4.3.16). Catalysed by L-aspartate oxidase: B1s21122_00460.
2. Iminoaspartate => Quinolinate. Quinolinate + 2 H2O + Orthophosphate <=> Iminoaspartate + Glycerone phosphate (R04292, EC 2.5.1.72). Catalysed by quinolinate synthase: B1s21122_02730.
3. Quinolinate => Nicotinate D-ribonucleotide. Nicotinate D-ribonucleotide + Diphosphate + CO2 <=> Quinolinate + 5-Phospho-alpha-D-ribose 1-diphosphate (R03348, EC 2.4.2.19). Catalysed by nicotinate-nucleotide pyrophosphorylase (carboxylating): nadC (B1s21122_00465).
4. Nicotinate D-ribonucleotide => Deamino-NAD+. ATP + Nicotinate D-ribonucleotide <=> Diphosphate + Deamino-NAD+ (R03005, EC 2.7.7.18). Catalysed by nicotinate-nucleotide adenylyltransferase: nadD (B1s21122_02065).
5. Deamino-NAD+ => NAD+. ATP + Deamino-NAD+ + L-Glutamine + H2O <=> AMP + Diphosphate + NAD+ + L-Glutamate (R00257, EC 6.3.5.1). Catalysed by NAD+ synthase (glutamine-hydrolysing): B1s21122_01750.

## Coenzyme A biosynthesis, pantothenate => CoA (module M00120, complete in this genome)
1. Pantothenate => D-4'-Phosphopantothenate. ATP + Pantothenate <=> ADP + D-4'-Phosphopantothenate (R03018, EC 2.7.1.33). Catalysed by type III pantothenate kinase: B1s21122_00470.
2. D-4'-Phosphopantothenate => (R)-4'-Phosphopantothenoyl-L-cysteine. CTP + D-4'-Phosphopantothenate + L-Cysteine <=> CMP + Diphosphate + (R)-4'-Phosphopantothenoyl-L-cysteine (R04231, EC 6.3.2.5). Catalysed by phosphopantothenoylcysteine decarboxylase / phosphopantothenate---cysteine ligase: coaBC (B1s21122_03170).
3. (R)-4'-Phosphopantothenoyl-L-cysteine => Pantetheine 4'-phosphate. (R)-4'-Phosphopantothenoyl-L-cysteine <=> Pantetheine 4'-phosphate + CO2 (R03269, EC 4.1.1.36). Catalysed by phosphopantothenoylcysteine decarboxylase / phosphopantothenate---cysteine ligase: coaBC.
4. Pantetheine 4'-phosphate => Dephospho-CoA. ATP + Pantetheine 4'-phosphate <=> Diphosphate + Dephospho-CoA (R03035, EC 2.7.7.3). Catalysed by pantetheine-phosphate adenylyltransferase: B1s21122_04080.
5. Dephospho-CoA => CoA. ATP + Dephospho-CoA <=> ADP + CoA (R00130, EC 2.7.1.24). Catalysed by dephospho-CoA kinase: B1s21122_03655.

## Adenine ribonucleotide biosynthesis, IMP => ADP,ATP (module M00049, complete in this genome)
1. IMP => N6-(1,2-Dicarboxyethyl)-AMP. GTP + IMP + L-Aspartate <=> GDP + Orthophosphate + N6-(1,2-Dicarboxyethyl)-AMP (R01135, EC 6.3.4.4). Catalysed by adenylosuccinate synthase: B1s21122_05965.
2. N6-(1,2-Dicarboxyethyl)-AMP => AMP. N6-(1,2-Dicarboxyethyl)-AMP <=> Fumarate + AMP (R01083, EC 4.3.2.2). Catalysed by adenylosuccinate lyase: B1s21122_05960.
3. AMP => ADP. ATP + AMP <=> 2 ADP (R00127, EC 2.7.4.3). Catalysed by adenylate kinase: B1s21122_00925.
4. ADP => ATP. ATP + NDP <=> ADP + Nucleoside triphosphate (R00331, EC 2.7.4.6). Catalysed by nucleoside-diphosphate kinase: B1s21122_04635.

## Lipoic acid biosynthesis, plants and bacteria, octanoyl-ACP => dihydrolipoyl-E2/H (module M00881, complete in this genome)
1. Octanoyl-[acp] => [Lipoyl-carrier protein E2]-N6-octanoyl-L-lysine. Octanoyl-[acp] + Lipoyl-carrier protein E2 <=> [Lipoyl-carrier protein E2]-N6-octanoyl-L-lysine + Acyl-carrier protein (R12427, EC 2.3.1.181). Catalysed by lipoyl(octanoyl) transferase: B1s21122_02670.
2. [Lipoyl-carrier protein E2]-N6-octanoyl-L-lysine => Enzyme N6-(dihydrolipoyl)lysine. [Lipoyl-carrier protein E2]-N6-octanoyl-L-lysine + [Fe-S] cluster scaffold protein carrying a [4Fe-4S]2+ cluster + 2 S-Adenosyl-L-methionine + 2 Reduced [2Fe-2S] ferredoxin + 8 H+ <=> Enzyme N6-(dihydrolipoyl)lysine + [Fe-S] cluster scaffold protein + 2 Hydrogen sulfide + 4 Fe2+ + 2 L-Methionine + 2 5'-Deoxyadenosine + 2 Oxidized [2Fe-2S] ferredoxin (R12423, EC 2.8.1.8). Catalysed by lipoyl synthase: lipA (B1s21122_02665).
3. From the substrate of step 1: Octanoyl-[acp] => [Glycine cleavage system H]-N6-octanoyl-L-lysine. Octanoyl-[acp] + Glycine cleavage system H <=> [Glycine cleavage system H]-N6-octanoyl-L-lysine + Acyl-carrier protein (R12428, EC 2.3.1.181). Catalysed by lipoyl(octanoyl) transferase: B1s21122_02670.
4. [Glycine cleavage system H]-N6-octanoyl-L-lysine => Dihydrolipoylprotein. [Glycine cleavage system H]-N6-octanoyl-L-lysine + [Fe-S] cluster scaffold protein carrying a [4Fe-4S]2+ cluster + 2 S-Adenosyl-L-methionine + 2 Reduced [2Fe-2S] ferredoxin + 8 H+ <=> Dihydrolipoylprotein + [Fe-S] cluster scaffold protein + 2 Hydrogen sulfide + 4 Fe2+ + 2 L-Methionine + 2 5'-Deoxyadenosine + 2 Oxidized [2Fe-2S] ferredoxin (R12424, EC 2.8.1.8). Catalysed by lipoyl synthase: lipA.

## Menaquinone biosynthesis, chorismate (+ polyprenyl-PP) => menaquinol (module M00116, partly present)
1. Chorismate <=> Isochorismate (R01717, EC 5.4.4.2). Catalysed by menaquinone-specific isochorismate synthase: B1s21122_00595.
2. Isochorismate => 2-Succinyl-5-enolpyruvyl-6-hydroxy-3-cyclohexene-1-carboxylate. Isochorismate + 2-Oxoglutarate <=> 2-Succinyl-5-enolpyruvyl-6-hydroxy-3-cyclohexene-1-carboxylate + CO2 (R08165, EC 2.2.1.9). Catalysed by 2-succinyl-5-enolpyruvyl-6-hydroxy-3-cyclohexene-1-carboxylate synthase: menD (B1s21122_00590).
3. 2-Succinyl-5-enolpyruvyl-6-hydroxy-3-cyclohexene-1-carboxylate => (1R,6R)-6-Hydroxy-2-succinylcyclohexa-2,4-diene-1-carboxylate. Reaction R08166. No gene is listed for this step.
4. (1R,6R)-6-Hydroxy-2-succinylcyclohexa-2,4-diene-1-carboxylate => 2-Succinylbenzoate. 2-Succinylbenzoate + H2O <=> (1R,6R)-6-Hydroxy-2-succinylcyclohexa-2,4-diene-1-carboxylate (R04031, EC 4.2.1.113). Catalysed by o-succinylbenzoate synthase: B1s21122_00585, menC (B1s21122_06120).
5. 2-Succinylbenzoate => 2-Succinylbenzoyl-CoA. ATP + 2-Succinylbenzoate + CoA <=> AMP + Diphosphate + 2-Succinylbenzoyl-CoA (R04030, EC 6.2.1.26). Catalysed by o-succinylbenzoate---CoA ligase: B1s21122_00575.
6. 2-Succinylbenzoyl-CoA => 1,4-Dihydroxy-2-naphthoyl-CoA. 2-Succinylbenzoyl-CoA <=> 1,4-Dihydroxy-2-naphthoyl-CoA + H2O (R07263, EC 4.1.3.36). Catalysed by naphthoate synthase: B1s21122_00580.
7. 1,4-Dihydroxy-2-naphthoyl-CoA => 1,4-Dihydroxy-2-naphthoate. Reaction R07262. No gene is listed for this step.
8. 1,4-Dihydroxy-2-naphthoate + all-trans-Polyprenyl diphosphate => Demethylmenaquinol. all-trans-Polyprenyl diphosphate + 1,4-Dihydroxy-2-naphthoate <=> Demethylmenaquinol + Diphosphate + CO2 (R10757, EC 2.5.1.74). Catalysed by 1,4-dihydroxy-2-naphthoate polyprenyltransferase: B1s21122_00570.
9. Demethylmenaquinol => Menaquinol. Demethylmenaquinol + S-Adenosyl-L-methionine <=> Menaquinol + S-Adenosyl-L-homocysteine (R09736, EC 2.1.1.163). Catalysed by demethylmenaquinone methyltransferase / 2-methoxy-6-polyprenyl-1,4-benzoquinol methylase: B1s21122_00600.

## De novo pyrimidine biosynthesis, glutamine (+ PRPP) => UMP (module M00051, partly present)
1. L-Glutamine => Carbamoyl phosphate. 2 ATP + L-Glutamine + HCO3- + H2O <=> 2 ADP + Orthophosphate + L-Glutamate + Carbamoyl phosphate (R00575, EC 6.3.5.5). Catalysed by carbamoyl-phosphate synthase large subunit: carB (B1s21122_03140); carbamoyl-phosphate synthase small subunit: B1s21122_03135.
2. Carbamoyl phosphate => N-Carbamoyl-L-aspartate. Carbamoyl phosphate + L-Aspartate <=> Orthophosphate + N-Carbamoyl-L-aspartate (R01397, EC 2.1.3.2). Catalysed by aspartate carbamoyltransferase catalytic subunit: B1s21122_03125.
3. N-Carbamoyl-L-aspartate => (S)-Dihydroorotate. (S)-Dihydroorotate + H2O <=> N-Carbamoyl-L-aspartate (R01993, EC 3.5.2.3). Catalysed by dihydroorotase: B1s21122_03130.
4. (S)-Dihydroorotate => Orotate. (S)-Dihydroorotate + NAD+ <=> Orotate + H+ + NADH (R01869, EC 1.3.1.14). Catalysed by dihydroorotate dehydrogenase electron transfer subunit: B1s21122_03145; dihydroorotate dehydrogenase (NAD+) catalytic subunit: B1s21122_03150.
5. Orotate + 5-Phospho-alpha-D-ribose 1-diphosphate => Orotidine 5'-phosphate. Orotidine 5'-phosphate + Diphosphate <=> Orotate + 5-Phospho-alpha-D-ribose 1-diphosphate (R01870, EC 2.4.2.10). Catalysed by orotate phosphoribosyltransferase: B1s21122_00315.
6. Orotidine 5'-phosphate => UMP. Orotidine 5'-phosphate <=> UMP + CO2 (R00965, EC 4.1.1.23). Catalysed by orotidine-5'-phosphate decarboxylase: B1s21122_03155.

## C1-unit interconversion, prokaryotes (module M00140, partly present)
1. Tetrahydrofolate => 5,10-Methylenetetrahydrofolate. 5,10-Methylenetetrahydrofolate + Glycine + H2O <=> Tetrahydrofolate + L-Serine (R00945, EC 2.1.2.1). Catalysed by glycine hydroxymethyltransferase: B1s21122_05085.
2. 5,10-Methylenetetrahydrofolate <=> 5,10-Methenyltetrahydrofolate. 5,10-Methylenetetrahydrofolate + NADP+ <=> 5,10-Methenyltetrahydrofolate + NADPH (R01220, EC 1.5.1.5). Catalysed by methylenetetrahydrofolate dehydrogenase (NADP+) / methenyltetrahydrofolate cyclohydrolase: B1s21122_01095.
3. 5,10-Methenyltetrahydrofolate <=> 10-Formyltetrahydrofolate. 5,10-Methenyltetrahydrofolate + H2O <=> 10-Formyltetrahydrofolate + H+ (R01655, EC 3.5.4.9). Catalysed by methylenetetrahydrofolate dehydrogenase (NADP+) / methenyltetrahydrofolate cyclohydrolase: B1s21122_01095.
4. 10-Formyltetrahydrofolate => Tetrahydrofolate. Reaction R00943. No gene is listed for this step.

## Pantothenate biosynthesis, valine/L-aspartate => pantothenate (module M00119, partly present)
1. L-Valine <=> 3-Methyl-2-oxobutanoic acid. L-Valine + 2-Oxoglutarate <=> 3-Methyl-2-oxobutanoic acid + L-Glutamate (R01214, EC 2.6.1.42). Catalysed by branched-chain amino acid aminotransferase: B1s21122_04535.
2. 3-Methyl-2-oxobutanoic acid => 2-Dehydropantoate. 5,10-Methylenetetrahydrofolate + 3-Methyl-2-oxobutanoic acid + H2O <=> Tetrahydrofolate + 2-Dehydropantoate (R01226, EC 2.1.2.11). Catalysed by 3-methyl-2-oxobutanoate hydroxymethyltransferase: panB (B1s21122_01745).
3. 2-Dehydropantoate => (R)-Pantoate. Reaction R02472. No gene is listed for this step.
4. New starting compound: L-Aspartate => beta-Alanine. Reaction R00489. No gene is listed for this step.
5. (R)-Pantoate + beta-Alanine => Pantothenate. ATP + (R)-Pantoate + beta-Alanine <=> AMP + Diphosphate + Pantothenate (R02473, EC 6.3.2.1). Catalysed by pantoate--beta-alanine ligase: B1s21122_00455.

## Further reactions
* L-Glutamate => L-Glutamyl-tRNA(Glu). tRNA(Glu) + L-Glutamate + ATP <=> L-Glutamyl-tRNA(Glu) + Diphosphate + AMP (R05578, EC 6.1.1.17). Catalysed by glutamyl-tRNA synthetase: B1s21122_04160.
* (S)-4-Amino-5-oxopentanoate => 5-Aminolevulinate. 5-Aminolevulinate <=> (S)-4-Amino-5-oxopentanoate (R02272, EC 5.4.3.8). Catalysed by glutamate-1-semialdehyde 2,1-aminomutase: B1s21122_01460, B1s21122_02825.
* 3-Ketoglutaryl-[acp] methyl ester => 3-Hydroxyglutaryl-[acp] methyl ester. 3-Ketoglutaryl-[acp] methyl ester + NADPH + H+ <=> 3-Hydroxyglutaryl-[acp] methyl ester + NADP+ (R10116, EC 1.1.1.100). Catalysed by 3-oxoacyl-[acyl-carrier protein] reductase: B1s21122_02305, B1s21122_04960.
* 3-Ketopimeloyl-[acp] methyl ester => 3-Hydroxypimeloyl-[acp] methyl ester. 3-Ketopimeloyl-[acp] methyl ester + NADPH + H+ <=> 3-Hydroxypimeloyl-[acp] methyl ester + NADP+ (R10120, EC 1.1.1.100). Catalysed by 3-oxoacyl-[acyl-carrier protein] reductase: B1s21122_02305, B1s21122_04960.
* Riboflavin => FMN. ATP + Riboflavin <=> ADP + FMN (R00549, EC 2.7.1.26). Catalysed by riboflavin kinase / FMN adenylyltransferase: B1s21122_04385.
* FMN => FAD. ATP + FMN <=> Diphosphate + FAD (R00161, EC 2.7.7.2). Catalysed by riboflavin kinase / FMN adenylyltransferase: B1s21122_04385.
* Thiamin monophosphate => Thiamin diphosphate. ATP + Thiamin monophosphate <=> ADP + Thiamin diphosphate (R00617, EC 2.7.4.16). Catalysed by thiamine-monophosphate kinase: thiL (B1s21122_04095).
* 2-Methoxy-6-all-trans-polyprenyl-1,4-benzoquinol => 5-Methoxy-2-methyl-3-(all-trans-polyprenyl)benzene-1,4-diol. S-Adenosyl-L-methionine + 2-Methoxy-6-all-trans-polyprenyl-1,4-benzoquinol <=> S-Adenosyl-L-homocysteine + 5-Methoxy-2-methyl-3-(all-trans-polyprenyl)benzene-1,4-diol (R09737, EC 2.1.1.201). Catalysed by demethylmenaquinone methyltransferase / 2-methoxy-6-polyprenyl-1,4-benzoquinol methylase: B1s21122_00600.
* Cob(II)yrinate a,c diamide => Adenosyl cobyrinate a,c diamide. 2 ATP + 2 Cob(II)yrinate a,c diamide + [Reduced NADPH---hemoprotein reductase] <=> 2 Triphosphate + 2 Adenosyl cobyrinate a,c diamide + [Oxidized NADPH---hemoprotein reductase] (R12184, EC 2.5.1.17). Catalysed by cob(I)alamin adenosyltransferase: B1s21122_05015.
* L-Tryptophan => L-Formylkynurenine. L-Tryptophan + Oxygen <=> L-Formylkynurenine (R00678, EC 1.13.11.52). Catalysed by indoleamine 2,3-dioxygenase: B1s21122_01565.
* D-Fructose 6-phosphate => D-Mannose 6-phosphate. D-Mannose 6-phosphate <=> D-Fructose 6-phosphate (R00772, EC 5.3.1.8). Catalysed by mannose-6-phosphate isomerase: B1s21122_02915, B1s21122_02920.
* D-Mannose 1-phosphate => GDP-mannose. GTP + D-Mannose 1-phosphate <=> Diphosphate + GDP-mannose (R00885, EC 2.7.7.13). Catalysed by mannose-1-phosphate guanylyltransferase: B1s21122_01335.
* 7,8-Dihydroneopterin => 6-(Hydroxymethyl)-7,8-dihydropterin. 7,8-Dihydroneopterin <=> Glycolaldehyde + 6-(Hydroxymethyl)-7,8-dihydropterin (R03504, EC 4.1.2.25). Catalysed by 7,8-dihydroneopterin aldolase/epimerase/oxygenase: folB (B1s21122_00445).
* 6-(Hydroxymethyl)-7,8-dihydropterin => Dihydropteroate. 6-(Hydroxymethyl)-7,8-dihydropterin + 4-Aminobenzoate <=> Dihydropteroate + H2O (R03066, EC 2.5.1.15). Catalysed by dihydropteroate synthase: folP (B1s21122_00440).
* 6-Hydroxymethyl-7,8-dihydropterin diphosphate => Dihydropteroate. 6-Hydroxymethyl-7,8-dihydropterin diphosphate + 4-Aminobenzoate <=> Diphosphate + Dihydropteroate (R03067, EC 2.5.1.15). Catalysed by dihydropteroate synthase: folP.
* Dihydropteroate => Dihydrofolate. ATP + Dihydropteroate + L-Glutamate <=> ADP + Orthophosphate + Dihydrofolate (R02237, EC 6.3.2.12, 6.3.2.17). Catalysed by dihydrofolate synthase / folylpolyglutamate synthase: B1s21122_04645.
* UDP-glucose => UDP-glucuronate. UDP-glucose + H2O + 2 NAD+ <=> UDP-glucuronate + 2 NADH + 2 H+ (R00286, EC 1.1.1.22). Catalysed by UDPglucose 6-dehydrogenase: B1s21122_01210.
* 2-Oxo-3-hydroxy-4-phosphobutanoate <=> O-Phospho-4-hydroxy-L-threonine. O-Phospho-4-hydroxy-L-threonine + 2-Oxoglutarate <=> 2-Oxo-3-hydroxy-4-phosphobutanoate + L-Glutamate (R05085, EC 2.6.1.52). Catalysed by phosphoserine aminotransferase: B1s21122_05675.
* Pyridoxine phosphate => Pyridoxal phosphate. Pyridoxine phosphate + Oxygen <=> Hydrogen peroxide + Pyridoxal phosphate (R00278, EC 1.4.3.5). Catalysed by pyridoxamine 5'-phosphate oxidase: pdxH (B1s21122_05670).
* Adenylated molybdopterin => Molybdoenzyme molybdenum cofactor. Adenylated molybdopterin + Molybdate <=> Molybdoenzyme molybdenum cofactor + AMP + H2O (R09735, EC 2.10.1.1). Catalysed by molybdopterin molybdotransferase: B1s21122_05585.
* 3-Aminopropanal => beta-Alanine. 3-Aminopropanal + NAD+ + H2O <=> beta-Alanine + NADH + H+ (R00904, EC 1.2.1.3). Catalysed by aldehyde dehydrogenase (NAD+): B1s21122_01175.
* D-Ribose 5-phosphate + D-Glyceraldehyde 3-phosphate + L-Glutamine => Pyridoxal phosphate. D-Ribose 5-phosphate + D-Glyceraldehyde 3-phosphate + L-Glutamine <=> Pyridoxal phosphate + L-Glutamate + 3 H2O + Orthophosphate (R10089, EC 4.3.3.6). Catalysed by pyridoxal 5'-phosphate synthase pdxS subunit: B1s21122_02990; pyridoxal 5'-phosphate synthase pdxT subunit: B1s21122_02995.
* Chorismate => 4-Amino-4-deoxychorismate. Chorismate + L-Glutamine <=> 4-Amino-4-deoxychorismate + L-Glutamate (R01716, EC 2.6.1.85). Catalysed by para-aminobenzoate synthetase component II: B1s21122_00060; para-aminobenzoate synthetase component I: B1s21122_02935.
* Heme => Heme O. Heme + H2O + trans,trans-Farnesyl diphosphate <=> Heme O + Diphosphate (R07411, EC 2.5.1.141). Catalysed by heme o synthase: B1s21122_00400.
* Heme O => Heme A. Heme O + H2O + 2 Acceptor <=> Heme A + 2 Reduced acceptor (R07412, EC 1.17.99.9). Catalysed by heme a synthase: B1s21122_03580.
* GTP => 7,8-Dihydroneopterin 3'-triphosphate. GTP + H2O <=> 7,8-Dihydroneopterin 3'-triphosphate + Formate (R00424, EC 3.5.4.16). Catalysed by GTP cyclohydrolase IA: folE (B1s21122_00435).
* NAD+ => NADP+. ATP + NAD+ <=> ADP + NADP+ (R00104, EC 2.7.1.23). Catalysed by NAD+ kinase: B1s21122_03445.
* Tetrahydrofolate <=> THF-L-glutamate. ATP + Tetrahydrofolate + L-Glutamate <=> ADP + Orthophosphate + THF-L-glutamate (R00942, EC 6.3.2.17). Catalysed by dihydrofolate synthase / folylpolyglutamate synthase: B1s21122_04645.
* Enzyme N6-(dihydrolipoyl)lysine <=> Enzyme N6-(lipoyl)lysine. Enzyme N6-(dihydrolipoyl)lysine + NAD+ <=> Enzyme N6-(lipoyl)lysine + NADH + H+ (R07618, EC 1.8.1.4). Catalysed by dihydrolipoyl dehydrogenase: lpdA (B1s21122_02700).
* L-Methionine => S-Adenosyl-L-methionine. Orthophosphate + Diphosphate + S-Adenosyl-L-methionine <=> ATP + L-Methionine + H2O (R00177, EC 2.5.1.6). Catalysed by S-adenosylmethionine synthetase: B1s21122_03175.
* Cob(I)alamin => Cobamide coenzyme. ATP + Cob(I)alamin <=> Triphosphate + Cobamide coenzyme (R01492, EC 2.5.1.17). Catalysed by cob(I)alamin adenosyltransferase: B1s21122_05015.
* L-Cysteine => [Enzyme]-S-sulfanylcysteine. [Enzyme]-cysteine + L-Cysteine <=> [Enzyme]-S-sulfanylcysteine + L-Alanine (R07460, EC 2.8.1.7). Catalysed by cysteine desulfurase: B1s21122_02050, B1s21122_02745.
* THF-polyglutamate <=> THF-polyglutamate. ATP + THF-polyglutamate(n) + L-Glutamate <=> ADP + Orthophosphate + THF-polyglutamate(n+1) (R04241, EC 6.3.2.17). Catalysed by dihydrofolate synthase / folylpolyglutamate synthase: B1s21122_04645.

## Other genes on the map
* folK (B1s21122_00450): 2-amino-4-hydroxy-6-hydroxymethyldihydropteridine diphosphokinase [K00950; EC 2.7.6.3]

## Modules complete in this genome
* Adenine ribonucleotide biosynthesis, IMP => ADP,ATP (M00049)
* Pyrimidine ribonucleotide biosynthesis, UMP => UDP/UTP,CDP/CTP (M00052)
* NAD biosynthesis, aspartate => quinolinate => NAD (M00115)
* Coenzyme A biosynthesis, pantothenate => CoA (M00120)
* Lipoic acid biosynthesis, plants and bacteria, octanoyl-ACP => dihydrolipoyl-E2/H (M00881)
* Pyridoxal phosphate biosynthesis, R5P + glyceraldehyde-3P + glutamine => pyridoxal-P (M00916)
